One subsystem of Model Exported from COBRA Toolbox (pkocabas80/iPichia2), a genome-scale metabolic model of Komagataella phaffii GS115: 21 reactions and 6 genes.

reaction | equation | compartment | EC | gene rule | PMID
NAD nucleosidase, mitochondrial | H2O + nad+ => h+ + nicotinamide + adp-ribose | mitochondrion | 3.2.2.5, 3.2.2.6, 3.5.1.- | - | -
nicotinamidase, reversible, mitochondrial | H2O + nicotinamide <=> ammonium + nicotinate | mitochondrion | 3.5.1.19 | - | -
NAPRTase, mitochondrial | h+ + nicotinate + 5-phospho-alpha-d-ribose 1-diphosphate => diphosphate + nicotinate d-ribonucleotide | mitochondrion | 2.4.2.11 | - | -
nicotinate-nucleotide adenylyltransferase, mitochondrial | h+ + ATP + nicotinate d-ribonucleotide => diphosphate + deamino-nad+ | mitochondrion | 2.7.7.1, 2.7.7.18 | - | -
NADP phosphatase | H2O + NADP+ => phosphate + nad+ | mitochondrion | 3.1.3.-, 3.1.3.1, 3.1.3.2 | - | -
purine-nucleoside phosphorylase | phosphate + n-ribosylnicotinamide <=> h+ + nicotinamide + alpha-d-ribose 1-phosphate | cytosol | 2.4.2, 2.4.2.1 | PAS_chr1-1_0132 | -
Nicotinamide N-methyltransferase | nicotinamide + s-adenosyl-l-methionine => s-adenosyl-l-homocysteine + 1-methylnicotinamide | cytosol | 2.1.1.1 | - | -
nicotinamidase, reversible | H2O + nicotinamide <=> ammonium + nicotinate | cytosol | - | - | -
NAPRTase | h+ + 5-phospho-alpha-d-ribose 1-diphosphate + nicotinate => diphosphate + nicotinate d-ribonucleotide | cytosol | 2.4.2.11 | - | -
nicotinate-nucleotide adenylyltransferase | h+ + ATP + nicotinate d-ribonucleotide => diphosphate + deamino-nad+ | cytosol | - | - | -
NAD synthase (nh3) | ammonium + ATP + deamino-nad+ => diphosphate + h+ + nad+ + AMP | cytosol | 6.3.1.5, 6.3.5.1 | PAS_chr4_0233 | -
nicotinate-nucleotide diphosphorylase (carboxylating), mitochondrial | 2 h+ + 5-phospho-alpha-d-ribose 1-diphosphate + quinolinate => diphosphate + CO2 + nicotinate d-ribonucleotide | mitochondrion | 2.4.2.19 | - | -
purine-nucleoside phosphorylase (Adenosine), mitochondrial | phosphate + adenosine <=> adenine + alpha-d-ribose 1-phosphate | mitochondrion | 2.4.2.1 | - | -
purine-nucleoside phosphorylase (Guanosine), mitochondrial | phosphate + guanosine <=> alpha-d-ribose 1-phosphate + guanine | mitochondrion | 2.4.2.1, 2.4.2.15 | - | -
ribosylnicotinamide kinase | ATP + n-ribosylnicotinamide => h+ + ADP + nicotinamide d-ribonucleotide | cytosol | 2.7.1.22 | PAS_chr2-2_0359 | -
nicotinamide-nucleotide adenylyltransferase | h+ + ATP + nicotinamide d-ribonucleotide => diphosphate + nad+ | cytosol | 2.7.7.1, 2.7.7.18 | - | -
NAD synthase (nh3), nuclear | ATP + ammonium + deamino-nad+ => h+ + diphosphate + AMP + nad+ | nucleus | 6.3.1.5, 6.3.5.1 | - | -
NAD kinase | ATP + nad+ => h+ + ADP + NADP+ | cytosol | 2.7.1.23 | PAS_chr4_0912 or PAS_chr1-4_0124 | -
NAD kinase, mitochondrial | ATP + nad+ => h+ + ADP + NADP+ | mitochondrion | 2.7.1.23 | PAS_chr1-4_0124 or PAS_chr4_0912 | -
nicotinamide-nucleotide adenylyltransferase, mitochondrial | h+ + ATP + nicotinamide d-ribonucleotide => diphosphate + nad+ | mitochondrion | 2.7.7.1, 2.7.7.18 | - | -
nicotinate-nucleotide diphosphorylase (carboxylating) | 2 h+ + 5-phospho-alpha-d-ribose 1-diphosphate + quinolinate => diphosphate + CO2 + nicotinate d-ribonucleotide | cytosol | 2.4.2.19 | PAS_chr3_0915 | -

Subsystem: NAD Biosynthesis